EMBL GEMs Mycoplasma columbinum ATCC 29257: Transport
Organism: Mycoplasma columbinum ATCC 29257
43 reactions and 7 genes.
The model file names no subsystems; reactions are grouped by the subsystem or pathway that their identifiers have in BiGG, VMH, KEGG or MetaCyc, so a group may be only a fragment of its pathway.

1. 6 Phospho D gluconate transport inout via proton symport (6PGCt6)
   H+ [extracellular space] + 6-Phospho-D-gluconate [extracellular space] <-> 6-Phospho-D-gluconate [cytosol] + H+ [cytosol]

2. 4 aminobenzoate extracellular to cytosol (ABZtex)
   4-Aminobenzoate [extracellular space] <-> 4-Aminobenzoate [cytosol]

3. Calcium efflux  via ABC system (CA2abc1), EC 3.6.3, 3.6.3.8
   ATP [cytosol] + Calcium [cytosol] + H2O [cytosol] -> ADP [cytosol] + H+ [cytosol] + Phosphate [cytosol] + Calcium [extracellular space]
   Genes: WP_029892125.1

4. Chloride transport via proton antiport (2:1) (periplasm) (CLt3r_2)
   H+ [cytosol] + 2 Chloride [extracellular space] <-> 2 Chloride [cytosol] + H+ [extracellular space]

5. COAt
   CoA [extracellular space] <-> CoA [cytosol]

6. Copper transport via ABC system (Cuabc), EC 3.6.3.4
   ATP [cytosol] + H2O [cytosol] + Cu2+ [extracellular space] -> ADP [cytosol] + Cu2+ [cytosol] + H+ [cytosol] + Phosphate [cytosol]

7. L-cysteine transport via ABC system (CYSabc), EC 3.6.3.21
   ATP [cytosol] + H2O [cytosol] + L-Cysteine [extracellular space] -> ADP [cytosol] + L-Cysteine [cytosol] + H+ [cytosol] + Phosphate [cytosol]

8. Dodecanoate transport via proton symport (DDCAt2pp)
   Dodecanoate (n-C12:0) [periplasm] + H+ [periplasm] -> Dodecanoate (n-C12:0) [cytosol] + H+ [cytosol]

9. Dipeptide transport via ABC system  cgly (DIPEPabc15)
   ATP [cytosol] + H2O [cytosol] + Cys-Gly [extracellular space] -> ADP [cytosol] + Cys-Gly [cytosol] + H+ [cytosol] + Phosphate [cytosol]

10. Iron (II) transport via ABC system (FE2abc)
   ATP [cytosol] + H2O [cytosol] + Fe2+ [extracellular space] -> ADP [cytosol] + Fe2+ [cytosol] + H+ [cytosol] + Phosphate [cytosol]
   Genes: WP_029891918.1

11. Folate transport via proton simport (FOLt)
   H+ [extracellular space] + Folate [extracellular space] <-> H+ [cytosol] + Folate [cytosol]

12. Glucose 1 phosphate transport via phosphate antiport (G1Pt6_2)
   2 Phosphate [cytosol] + D-Glucose 1-phosphate [extracellular space] -> D-Glucose 1-phosphate [cytosol] + 2 Phosphate [extracellular space]

13. L-glutamine transport via ABC system (GLNabc), EC 3.6.3.21
   ATP [cytosol] + H2O [cytosol] + L-Glutamine [extracellular space] -> ADP [cytosol] + L-Glutamine [cytosol] + H+ [cytosol] + Phosphate [cytosol]

14. Hexadecanoate transport via proton symport (HDCAt2pp)
   H+ [periplasm] + Hexadecanoate (n-C16:0) [periplasm] -> H+ [cytosol] + Hexadecanoate (n-C16:0) [cytosol]

15. L histidine reversible transport via proton symport (HISt2r)
   H+ [extracellular space] + L-Histidine [extracellular space] <-> H+ [cytosol] + L-Histidine [cytosol]

16. Indoleacetaldehyde transport  extracellular (ID3ACALDt)
   Indole 3 acetaldehyde [cytosol] <-> Indole 3 acetaldehyde [extracellular space]

17. L isoleucine reversible transport via proton symport (ILEt2r)
   H+ [extracellular space] + L-Isoleucine [extracellular space] <-> H+ [cytosol] + L-Isoleucine [cytosol]

18. L leucine reversible transport via proton symport (LEUt2r)
   H+ [extracellular space] + L-Leucine [extracellular space] <-> H+ [cytosol] + L-Leucine [cytosol]

19. L LACt3 (L_LACt3)
   L-Lactate [cytosol] + H+ [extracellular space] -> H+ [cytosol] + L-Lactate [extracellular space]

20. Magnesium transport in/out via permease (no H+) (MGt5)
   Magnesium [extracellular space] -> Magnesium [cytosol]
   Genes: WP_029891765.1

21. Manganese transport in via proton symport (MNt2)
   H+ [extracellular space] + Mn2+ [extracellular space] -> H+ [cytosol] + Mn2+ [cytosol]

22. Octadecanoate transport via proton symport (OCDCAt2pp)
   H+ [periplasm] + Octadecanoate (n-C18:0) [periplasm] -> H+ [cytosol] + Octadecanoate (n-C18:0) [cytosol]

23. Octadecenoate transport via proton symport (OCDCEAt2pp)
   H+ [periplasm] + Octadecenoate (n-C18:1) [periplasm] -> H+ [cytosol] + Octadecenoate (n-C18:1) [cytosol]

24. Phosphoenolpyruvate transport in via proton symport (PEPt6)
   H+ [extracellular space] + Phosphoenolpyruvate [extracellular space] <-> H+ [cytosol] + Phosphoenolpyruvate [cytosol]

25. L phenylalanine reversible transport via proton symport (PHEt2r)
   H+ [extracellular space] + L-Phenylalanine [extracellular space] <-> H+ [cytosol] + L-Phenylalanine [cytosol]

26. Phosphate transport via ABC system (PIabc), EC 3.6.3.27
   ATP [cytosol] + H2O [cytosol] + Phosphate [extracellular space] -> ADP [cytosol] + H+ [cytosol] + 2 Phosphate [cytosol]
   Genes: WP_006608726.1

27. Riboflavin transport in via proton symport (RIBFLVt2)
   H+ [extracellular space] + Riboflavin [extracellular space] -> H+ [cytosol] + Riboflavin [cytosol]

28. Nicotinamide riboside transport into periplasm (RNAMtex)
   N Ribosylnicotinamide C11H15N2O5 [extracellular space] -> N Ribosylnicotinamide C11H15N2O5 [periplasm]

29. Nicotinamide riboside transport (RNAMtpp)
   N Ribosylnicotinamide C11H15N2O5 [periplasm] -> N Ribosylnicotinamide C11H15N2O5 [cytosol]

30. L-serine transport via ABC system (periplasm) (SERabcpp)
   ATP [cytosol] + H2O [cytosol] + L-Serine [periplasm] -> ADP [cytosol] + H+ [cytosol] + Phosphate [cytosol] + L-Serine [cytosol]

31. Sulfate transport in via proton symport (SO4t2)
   H+ [extracellular space] + Sulfate [extracellular space] -> H+ [cytosol] + Sulfate [cytosol]

32. Thiamine transport via ABC system (THMabc)
   ATP [cytosol] + H2O [cytosol] + Thiamin [extracellular space] -> ADP [cytosol] + H+ [cytosol] + Phosphate [cytosol] + Thiamin [cytosol]

33. Thymidine transport in via proton symport (THMDt2)
   H+ [extracellular space] + Thymidine [extracellular space] -> H+ [cytosol] + Thymidine [cytosol]

34. L threonine reversible transport via proton symport (THRt2r)
   H+ [extracellular space] + L-Threonine [extracellular space] <-> H+ [cytosol] + L-Threonine [cytosol]

35. L tryptophan reversible transport via proton symport (TRPt2r)
   H+ [extracellular space] + L-Tryptophan [extracellular space] <-> H+ [cytosol] + L-Tryptophan [cytosol]

36. Tetradecanoate transport via proton symport (TTDCAt2pp)
   H+ [periplasm] + Tetradecanoate (n-C14:0) [periplasm] -> H+ [cytosol] + Tetradecanoate (n-C14:0) [cytosol]

37. L tyrosine reversible transport via proton symport (TYRt2r)
   H+ [extracellular space] + L-Tyrosine [extracellular space] <-> H+ [cytosol] + L-Tyrosine [cytosol]

38. UMP transport in via proton symport (UMPt6)
   H+ [extracellular space] + UMP [extracellular space] <-> H+ [cytosol] + UMP [cytosol]

39. Uracil transport in via proton symport (URAt2)
   H+ [extracellular space] + Uracil [extracellular space] -> H+ [cytosol] + Uracil [cytosol]

40. L-valine transport via ABC system (VALabc)
   ATP [cytosol] + H2O [cytosol] + L-Valine [extracellular space] -> ADP [cytosol] + H+ [cytosol] + Phosphate [cytosol] + L-Valine [cytosol]

41. Zinc transport via ABC system (ZNabc), EC 3.6.3.5
   ATP [cytosol] + H2O [cytosol] + Zinc [extracellular space] -> ADP [cytosol] + H+ [cytosol] + Phosphate [cytosol] + Zinc [cytosol]

42. Cobalt transport via ABC system (COabc)
   ATP [cytosol] + H2O [cytosol] + Co2+ [extracellular space] -> ADP [cytosol] + Co2+ [cytosol] + H+ [cytosol] + Phosphate [cytosol]
   Genes: WP_006608620.1 and WP_006608622.1 and WP_029892101.1

43. Cobalt (Co+2) transport via diffusion (extracellular to cytoplasm) (COBALTt5)
   Co2+ [cytosol] <-> Co2+ [extracellular space]

Genes: WP_029892125.1, WP_006608620.1, WP_006608622.1, WP_029892101.1, WP_029891918.1, WP_029891765.1, WP_006608726.1